Exchange/demand reaction in Staphylococcus aureus M1078
Subsystem of AGORA2 Staphylococcus aureus M1078, a genome-scale metabolic model of Staphylococcus aureus M1078, version 2.01. It holds 177 reactions and 111 genes.

1. Demand for ATP, Cytosolic
   ATP + H2O → ADP + H+ + phosphate  (cytosol)
   MetaNetX MNXR892

2. DNA replication
   → DNA replication  (cytosol)
   Genes: I892_RS07825 and I892_RS09500 and I892_RS10925 and I892_RS07115 and I892_RS07220 and I892_RS17050 and unknown gene and I892_RS07305 and I892_RS14855 and I892_RS08505 and I892_RS09410 and I892_RS08820 and I892_RS08940 and I892_RS07830 and I892_RS17015 and unknown gene and (I892_RS11825 or I892_RS16595) and I892_RS10920 and I892_RS14875 and I892_RS08390 and I892_RS14860 and I892_RS14880 and I892_RS08500

3. Protein biosynthesis
   → Protein biosynthesis  (cytosol)
   Genes: I892_RS12525 and I892_RS12555 and I892_RS04105 and I892_RS12580 and I892_RS11940 and I892_RS09100 and I892_RS07130 and I892_RS12480 and I892_RS12495 and I892_RS12515 and I892_RS12410 and I892_RS12460 and I892_RS04150 and I892_RS08935 and I892_RS12565 and I892_RS07170 and I892_RS09160 and I892_RS04180 and I892_RS12485 and I892_RS12505 and I892_RS12535 and I892_RS12550 and I892_RS04485 and I892_RS09630 and (I892_RS12510 or I892_RS07740) and I892_RS16600 and I892_RS12570 and I892_RS12545 and I892_RS12450 and unknown gene and I892_RS09235 and I892_RS12440 and I892_RS10895 and I892_RS08885 and I892_RS17080 and I892_RS04145 and I892_RS12500 and I892_RS12455 and I892_RS04155 and (I892_RS17215 or I892_RS0104020) and I892_RS12560 and I892_RS09580 and I892_RS07420 and I892_RS14850 and unknown gene and I892_RS09165 and I892_RS06565 and I892_RS09390 and I892_RS09775 and I892_RS12540 and I892_RS05925 and I892_RS12415 and I892_RS12575 and I892_RS10905 and I892_RS07020 and I892_RS07335 and I892_RS17175 and I892_RS06740 and unknown gene and I892_RS06735 and I892_RS16590 and I892_RS09315 and I892_RS12490 and I892_RS07255 and I892_RS14895 and I892_RS12520 and (I892_RS08765 or I892_RS17415 or I892_RS07735) and I892_RS07240 and I892_RS14925 and I892_RS12530 and I892_RS09245 and I892_RS08300 and I892_RS10900 and I892_RS04095 and I892_RS04185 and I892_RS09385 and I892_RS09405

4. RNA transcription
   → RNA transcription  (cytosol)
   Genes: unknown gene and I892_RS14845 and I892_RS08315 and I892_RS12445 and I892_RS14955 and I892_RS07250 and unknown gene and I892_RS07215 and I892_RS04165 and I892_RS08815 and I892_RS07385 and I892_RS04170 and I892_RS14950

Boundary reactions, cytosol, leaves the system: 4-Hydroxy-benzyl alcohol; 5-deoxyribose; 5-Methylthio-D-ribose; S-Adenosyl-4-methylthio-2-oxobutanoate; Hydroquinone; Sodium; Biotin; 5-Deoxyadenosine; teichuronic acid (GlcA + GalNac, 45 repeating unit).

Boundary reactions, cytosol, both ways: 4,5-dihydroxy-2,3-pentanedione; Produced biomass; Peptidoglycan polymer (n-1 subunits); Sulfur.

Boundary reactions, extracellular space, both ways: 2-Oxobutanoate; 5-Aminosalicylic Acid (Mesalamine); Acetate; N-Acetyl-5-Aminosalicylic Acid; Acetaldehyde; N-acetyl-D-glucosamine; N-Acetylisoniazid; N-acetylneuraminate; (R)-Acetoin; Adenine; Adenosine; Adenosylcobalamin; 2-Oxoglutarate; D-alanine; L-alanine; L-alanyl-L-aspartate; L-alanyl-L-glutamine; L-alanyl-L-glutamate; L-alanylglycine; L-alanyl-L-histidine; L-alanyl-L-leucine; L-alanyl-L-threonine; L-arabinose; Arbutin; L-arginine; Arsenobetaine; arsenite; arsenate; L-aspartate; Biotin; benzoate; Benzamide; calcium(2+); Cob(I)alamin; Cadmium; L-cysteinylglycine; Choline; Choline sulfate; Citrate; Chloride; Carbon dioxide; Co2+; L-Carnitine; crotonobetaine; Cu2+; L-cysteine; Cytidine; 2-deoxyadenosine; Deoxycytidine; Gemcitabine; 2,2-Difluorodeoxyuridine; Deoxyguanosine; Diacetyl; Deoxyinosine; 2-deoxy-D-ribose; Deoxyuridine; Ethanol; formaldehyde; Fe2+; Fe3+; Ferrichrome; Folate; Formate; D-Fructose; L-Fucose 1-phosphate; D-Glucose 6-phosphate; D-Galactose; galactitol; D-Glucosamine; gamma-butyrobetaine; D-glucose; D-gluconate; L-glutamine; L-glutamate; Glycine; Glycyl-L-asparagine; Glycyl-L-aspartate; glycine betaine; Glycerol; Glycerol 3-phosphate; Gly-Cys; Glycyl-L-glutamine; Glycyl-L-glutamate; Glycylleucine; Glycyl-L-methionine; Glycylphenylalanine; Glycylproline; Glycyl-L-tyrosine; proton; Water; Hydrogen sulfide; Hg2+; L-histidine; L-isoleucine; Inosine; Isoniazid; potassium; D-lactate; L-lactate; Lactose; L-leucine; L-lysine; L-malate; Maltose; Maltohexaose; maltotriose; D-Mannose; D-Mannose 6-phosphate; methanol; D-Methionine; L-methionine; L-methionyl-L-alanine; L-methionine-R-sulfoxide; L-Methionine Sulfoxide; magnesium; Mn2+; D-Mannitol; Menaquinone 7; Menaquinone 8; Sodium; Nicotinate; Nicotinamide; Ammonium; nickel; Nitrite; Nitrate; O2; Ornithine; Lead; Protoheme; hydrogenphosphate; Pimelate; (R)-Pantothenate; Diphosphate; L-proline; Putrescine; R406; R788 (Fostamatinib); D-ribose; Riboflavin; Salicin; D-glucitol; D-serine; L-serine; Siroheme; sulfate; Spermidine; Succinate; Sucrose; Thiamin.

Boundary reactions, extracellular space, both ways: Thymidine; trimethylamine; Trimethylamine N-oxide; Trehalose; uracil; Urea; Uridine; L-valine; Xanthine; Zinc.

Genes: I892_RS07825, I892_RS09500, I892_RS10925, I892_RS07115, I892_RS07220, I892_RS17050, I892_RS07305, I892_RS14855, I892_RS08505, I892_RS09410, I892_RS08820, I892_RS08940, I892_RS07830, I892_RS17015, I892_RS11825, I892_RS16595, I892_RS10920, I892_RS14875, I892_RS08390, I892_RS14860, I892_RS14880, I892_RS08500, I892_RS12525, I892_RS12555, I892_RS04105, I892_RS12580, I892_RS11940, I892_RS09100, I892_RS07130, I892_RS12480, I892_RS12495, I892_RS12515, I892_RS12410, I892_RS12460, I892_RS04150, I892_RS08935, I892_RS12565, I892_RS07170, I892_RS09160, I892_RS04180, I892_RS12485, I892_RS12505, I892_RS12535, I892_RS12550, I892_RS04485, I892_RS09630, I892_RS12510, I892_RS07740, I892_RS16600, I892_RS12570, I892_RS12545, I892_RS12450, I892_RS09235, I892_RS12440, I892_RS10895, I892_RS08885, I892_RS17080, I892_RS04145, I892_RS12500, I892_RS12455, I892_RS04155, I892_RS17215, I892_RS0104020, I892_RS12560, I892_RS09580, I892_RS07420, I892_RS14850, I892_RS09165, I892_RS06565, I892_RS09390, I892_RS09775, I892_RS12540, I892_RS05925, I892_RS12415, I892_RS12575, I892_RS10905, I892_RS07020, I892_RS07335, I892_RS17175, I892_RS06740, I892_RS06735, I892_RS16590, I892_RS09315, I892_RS12490, I892_RS07255, I892_RS14895, I892_RS12520, I892_RS08765, I892_RS17415, I892_RS07735, I892_RS07240, I892_RS14925, I892_RS12530, I892_RS09245, I892_RS08300, I892_RS10900, I892_RS04095, I892_RS04185, I892_RS09385, I892_RS09405, I892_RS14845, I892_RS08315, I892_RS12445, I892_RS14955, I892_RS07250, I892_RS07215, I892_RS04165, I892_RS08815, I892_RS07385, I892_RS04170, I892_RS14950